Nucleotide metabolism - Solanum tuberosum (potato)
KEGG pathway sot01232
Organism: Solanum tuberosum (potato) (Eukaryotes > Plants > Eudicots > Nightshade family)
Derived from the reference map by orthology, which does not show that the pathway is active here.
Class: Pathway map

[Deoxyribonucleotide biosynthesis, ADP/GDP/CDP/UDP => dATP/dGTP/dCTP/dUTP (module M00053, complete in this genome)]
1. ADP => dADP. dADP + Thioredoxin disulfide + H2O <=> Thioredoxin + ADP (R02017, EC 1.17.4.1). Catalysed by ribonucleoside-diphosphate reductase subunit M1: 102585367, 102602086; ribonucleoside-diphosphate reductase subunit M2: 102601428, 102605798.
2. dADP <=> dATP. ATP + dADP <=> ADP + dATP (R01137, EC 2.7.4.6). Catalysed by nucleoside-diphosphate kinase: NDPK1 (102577440), 102578209, 102584638, 102594235, 102604726.
3. New starting compound: GDP => dGDP. dGDP + Thioredoxin disulfide + H2O <=> GDP + Thioredoxin (R02019, EC 1.17.4.1). Catalysed by ribonucleoside-diphosphate reductase subunit M1: 102585367, 102602086; ribonucleoside-diphosphate reductase subunit M2: 102601428, 102605798.
4. dGDP <=> dGTP. ATP + dGDP <=> ADP + dGTP (R01857, EC 2.7.4.6). Catalysed by nucleoside-diphosphate kinase: NDPK1, 102578209, 102584638, 102594235, 102604726.
5. New starting compound: CDP => dCDP. dCDP + Thioredoxin disulfide + H2O <=> Thioredoxin + CDP (R02024, EC 1.17.4.1). Catalysed by ribonucleoside-diphosphate reductase subunit M1: 102585367, 102602086; ribonucleoside-diphosphate reductase subunit M2: 102601428, 102605798.
6. dCDP <=> dCTP. ATP + dCDP <=> ADP + dCTP (R02326, EC 2.7.4.6). Catalysed by nucleoside-diphosphate kinase: NDPK1, 102578209, 102584638, 102594235, 102604726.
7. New starting compound: UDP <=> dUDP. dUDP + Thioredoxin disulfide + H2O <=> Thioredoxin + UDP (R02018, EC 1.17.4.1). Catalysed by ribonucleoside-diphosphate reductase subunit M1: 102585367, 102602086; ribonucleoside-diphosphate reductase subunit M2: 102601428, 102605798.
8. dUDP <=> dUTP. ATP + dUDP <=> ADP + dUTP (R02331, EC 2.7.4.6). Catalysed by nucleoside-diphosphate kinase: NDPK1, 102578209, 102584638, 102594235, 102604726.

[Pyrimidine deoxyribonucleotide biosynthesis, UDP => dTTP (module M00938, complete in this genome)]
1. UDP <=> dUDP. Reaction R02018 (102585367, 102602086, 102601428, 102605798), as in step 7 of module M00053.
2. dUDP <=> dUTP. Reaction R02331 (NDPK1, 102578209, 102584638, 102594235, 102604726), as in step 8 of module M00053.
3. dUTP => dUMP. dUTP + H2O <=> dUMP + Diphosphate (R02100, EC 3.6.1.23). Catalysed by dUTP diphosphatase: 102586441, 102589306, 102604055.
4. dUMP => dTMP. dUMP + 5,10-Methylenetetrahydrofolate <=> Dihydrofolate + dTMP (R02101, EC 2.1.1.45). Catalysed by dihydrofolate reductase / thymidylate synthase: 102593228.
5. dTMP => dTDP. ATP + dTMP <=> ADP + dTDP (R02094, EC 2.7.4.9). Catalysed by dTMP kinase: 102597929.
6. dTDP <=> dTTP. ATP + dTDP <=> ADP + dTTP (R02093, EC 2.7.4.6). Catalysed by nucleoside-diphosphate kinase: NDPK1, 102578209, 102584638, 102594235, 102604726.

[Guanine ribonucleotide biosynthesis, IMP => GDP,GTP (module M00050, complete in this genome)]
1. IMP => Xanthosine 5'-phosphate. IMP + NAD+ + H2O <=> Xanthosine 5'-phosphate + NADH + H+ (R01130, EC 1.1.1.205). Catalysed by IMP dehydrogenase: 102598516.
2. Xanthosine 5'-phosphate => GMP. ATP + Xanthosine 5'-phosphate + Ammonia <=> AMP + Diphosphate + GMP (R01230, EC 6.3.5.2). Catalysed by GMP synthase (glutamine-hydrolysing): 102597174. Alternatively: ATP + Xanthosine 5'-phosphate + L-Glutamine + H2O <=> AMP + Diphosphate + GMP + L-Glutamate (R01231, EC 6.3.5.2). Catalysed by GMP synthase (glutamine-hydrolysing): 102597174.
3. GMP <=> GDP. ATP + GMP <=> ADP + GDP (R00332, EC 2.7.4.8). Catalysed by guanylate kinase: 102580296, 102585496, 102599782.
4. GDP <=> GTP. ATP + GDP <=> ADP + GTP (R00330, EC 2.7.4.6). Catalysed by nucleoside-diphosphate kinase: NDPK1, 102578209, 102584638, 102594235, 102604726.

[Pyrimidine ribonucleotide biosynthesis, UMP => UDP/UTP,CDP/CTP (module M00052, complete in this genome)]
1. UMP <=> UDP. ATP + UMP <=> ADP + UDP (R00158, EC 2.7.4.14, 2.7.4.22). Catalysed by uridylate kinase: 102587515; UMP-CMP kinase: 102583881, 102603990.
2. UDP <=> UTP. ATP + UDP <=> ADP + UTP (R00156, EC 2.7.4.6). Catalysed by nucleoside-diphosphate kinase: NDPK1, 102578209, 102584638, 102594235, 102604726.
3. UTP => CTP. ATP + UTP + Ammonia <=> ADP + Orthophosphate + CTP (R00571, EC 6.3.4.2). Catalysed by CTP synthase: 102578541, 102589647, 102597065. Alternatively: ATP + UTP + L-Glutamine + H2O <=> ADP + Orthophosphate + CTP + L-Glutamate (R00573, EC 6.3.4.2). Catalysed by CTP synthase: 102578541, 102589647, 102597065.
4. CTP <=> CDP. ATP + CDP <=> ADP + CTP (R00570, EC 2.7.4.6). Catalysed by nucleoside-diphosphate kinase: NDPK1, 102578209, 102584638, 102594235, 102604726.

[Adenine ribonucleotide biosynthesis, IMP => ADP,ATP (module M00049, complete in this genome)]
1. IMP => N6-(1,2-Dicarboxyethyl)-AMP. GTP + IMP + L-Aspartate <=> GDP + Orthophosphate + N6-(1,2-Dicarboxyethyl)-AMP (R01135, EC 6.3.4.4). Catalysed by adenylosuccinate synthase: 102587028, 102590319.
2. N6-(1,2-Dicarboxyethyl)-AMP => AMP. N6-(1,2-Dicarboxyethyl)-AMP <=> Fumarate + AMP (R01083, EC 4.3.2.2). Catalysed by adenylosuccinate lyase: 102585452.
3. AMP <=> ADP. ATP + AMP <=> 2 ADP (R00127, EC 2.7.4.3). Catalysed by adenylate kinase: ADK (102577591), 102577898, adk (102581819), 102582917, 102585944, 102587831, 102592027, 102601533, 102604857; adenylate kinase: 102602478, 102604903, 107062392.
4. ADP <=> ATP. ATP + NDP <=> ADP + Nucleoside triphosphate (R00331, EC 2.7.4.6). Catalysed by nucleoside-diphosphate kinase: NDPK1, 102578209, 102584638, 102594235, 102604726.

[Adenine ribonucleotide degradation, AMP => Urate (module M00958, partly present)]
1. AMP => IMP. AMP + H2O <=> IMP + Ammonia (R00181, EC 3.5.4.6). Catalysed by AMP deaminase: 102580386, 102594921.
2. IMP => Inosine. IMP + H2O <=> Inosine + Orthophosphate (R01126, EC 3.1.3.5). Catalysed by 5'/3'-nucleotidase: 102581587, 102583687, 102588933, 102599953, 102600953.
3. From the substrate of step 1: AMP => Adenosine. AMP + H2O <=> Adenosine + Orthophosphate (R00183, EC 3.1.3.5). Catalysed by 5'/3'-nucleotidase: 102581587, 102583687, 102588933, 102599953, 102600953.
4. Adenosine => Inosine. Reaction R01560. No gene is listed for this step.
5. Inosine <=> Hypoxanthine. Reaction R01863. No gene is listed for this step.
6. Hypoxanthine => Xanthine. Hypoxanthine + NAD+ + H2O <=> Xanthine + NADH + H+ (R01768, EC 1.17.1.4). Catalysed by xanthine dehydrogenase/oxidase: 102596284. Alternatively: Hypoxanthine + Oxygen + H2O <=> Xanthine + Hydrogen peroxide (R01769, EC 1.17.3.2). Catalysed by xanthine dehydrogenase/oxidase: 102596284.
7. Xanthine => Urate. Xanthine + NAD+ + H2O <=> Urate + NADH + H+ (R02103, EC 1.17.1.4). Catalysed by xanthine dehydrogenase/oxidase: 102596284. Alternatively: Xanthine + H2O + Oxygen <=> Urate + Hydrogen peroxide (R02107, EC 1.17.3.2). Catalysed by xanthine dehydrogenase/oxidase: 102596284.

[Further reactions]
- GMP => Guanosine. GMP + H2O <=> Guanosine + Orthophosphate (R01227, EC 3.1.3.5). Catalysed by 5'/3'-nucleotidase: 102581587, 102583687, 102588933, 102599953, 102600953.
- ADP => AMP. ADP + H2O <=> AMP + Orthophosphate (R00122, EC 3.6.1.5). Catalysed by apyrase: 102582098; apyrase: RROP1 (102577614), APY2 (102577836), 102579107, 102590497, 102590620, 102601329, 102605146.
- Adenine <=> AMP. AMP + Diphosphate <=> Adenine + 5-Phospho-alpha-D-ribose 1-diphosphate (R00190, EC 2.4.2.7). Catalysed by adenine phosphoribosyltransferase: 102579337, 102600759.
- Hypoxanthine => IMP. IMP + Diphosphate <=> Hypoxanthine + 5-Phospho-alpha-D-ribose 1-diphosphate (R01132, EC 2.4.2.8). Catalysed by hypoxanthine phosphoribosyltransferase: 102579358.
- GDP => GMP. GDP + H2O <=> GMP + Orthophosphate (R00328, EC 3.6.1.5). Catalysed by apyrase: 102582098; apyrase: RROP1, APY2, 102579107, 102590497, 102590620, 102601329, 102605146.
- dGMP => Deoxyguanosine. dGMP + H2O <=> Deoxyguanosine + Orthophosphate (R01968, EC 3.1.3.5, 3.1.3.89). Catalysed by 5'/3'-nucleotidase: 102581587, 102583687, 102588933, 102599953, 102600953; 5'-deoxynucleotidase: 102591421, 102594556.
- Guanine => GMP. GMP + Diphosphate <=> Guanine + 5-Phospho-alpha-D-ribose 1-diphosphate (R01229, EC 2.4.2.8). Catalysed by hypoxanthine phosphoribosyltransferase: 102579358.
- dGMP <=> dGDP. ATP + dGMP <=> ADP + dGDP (R02090, EC 2.7.4.8). Catalysed by guanylate kinase: 102580296, 102585496, 102599782.
- CDP => CMP. CDP + H2O <=> CMP + Orthophosphate (R00514, EC 3.6.1.5). Catalysed by apyrase: 102582098; apyrase: RROP1, APY2, 102579107, 102590497, 102590620, 102601329, 102605146.
- Uracil => UMP. UMP + Diphosphate <=> Uracil + 5-Phospho-alpha-D-ribose 1-diphosphate (R00966, EC 2.4.2.9). Catalysed by uracil phosphoribosyltransferase: 102592632.
- UMP => Uridine. UMP + H2O <=> Uridine + Orthophosphate (R00963, EC 3.1.3.5). Catalysed by 5'/3'-nucleotidase: 102581587, 102583687, 102588933, 102599953, 102600953.
- Uridine => UMP. ATP + Uridine <=> ADP + UMP (R00964, EC 2.7.1.48). Catalysed by uridine kinase: 102579344, 102596622, 102600036, 102601516, 102601704, 102604037, 102604082.
- Uridine => UMP. GTP + Uridine <=> GDP + UMP (R00968, EC 2.7.1.48). Catalysed by uridine kinase: 102579344, 102596622, 102600036, 102601516, 102601704, 102604037, 102604082.
- Uridine => Uracil. Uridine + H2O <=> Uracil + D-Ribose (R01080, EC 3.2.2.3). Catalysed by uridine nucleosidase: 102585840, 102606026.
- CMP => Cytidine. CMP + H2O <=> Cytidine + Orthophosphate (R00511, EC 3.1.3.5, 3.1.3.91). Catalysed by 5'/3'-nucleotidase: 102581587, 102583687, 102588933, 102599953, 102600953; 7-methylguanosine nucleotidase: 102603608, 102604165.
- Cytidine => CMP. ATP + Cytidine <=> ADP + CMP (R00513, EC 2.7.1.48). Catalysed by uridine kinase: 102579344, 102596622, 102600036, 102601516, 102601704, 102604037, 102604082.
- CMP <=> CDP. ATP + CMP <=> ADP + CDP (R00512, EC 2.7.4.14). Catalysed by UMP-CMP kinase: 102583881, 102603990.
- Cytidine => CMP. GTP + Cytidine <=> GDP + CMP (R00517, EC 2.7.1.48). Catalysed by uridine kinase: 102579344, 102596622, 102600036, 102601516, 102601704, 102604037, 102604082.
- Cytidine => Uridine. Cytidine + H2O <=> Uridine + Ammonia (R01878, EC 3.5.4.5). Catalysed by cytidine deaminase: 102592443.
- dCTP => dCMP. dCTP + H2O <=> dCMP + Diphosphate (R01668, EC 3.6.1.12). Catalysed by dCTP diphosphatase: 102581660, 102583324, 102589138, 102593064.
- dCMP => dUMP. dCMP + H2O <=> dUMP + Ammonia (R01663, EC 3.5.4.12). Catalysed by dCMP deaminase: 102583539.
- dUMP => dUDP. ATP + dUMP <=> ADP + dUDP (R02098, EC 2.7.4.9). Catalysed by dTMP kinase: 102597929.
- dUMP => Deoxyuridine. dUMP + H2O <=> Deoxyuridine + Orthophosphate (R02102, EC 3.1.3.5, 3.1.3.89). Catalysed by 5'/3'-nucleotidase: 102581587, 102583687, 102588933, 102599953, 102600953; 5'-deoxynucleotidase: 102591421, 102594556.
- Deoxyuridine => dUMP. ATP + Deoxyuridine <=> ADP + dUMP (R02099, EC 2.7.1.21). Catalysed by thymidine kinase: 102591809, 102599438, 102605312.
- dCMP => Deoxycytidine. dCMP + H2O <=> Deoxycytidine + Orthophosphate (R01664, EC 3.1.3.5, 3.1.3.89). Catalysed by 5'/3'-nucleotidase: 102581587, 102583687, 102588933, 102599953, 102600953; 5'-deoxynucleotidase: 102591421, 102594556.
- dCMP <=> dCDP. ATP + dCMP <=> ADP + dCDP (R01665, EC 2.7.4.14). Catalysed by UMP-CMP kinase: 102583881, 102603990.
- Deoxycytidine => Deoxyuridine. Deoxycytidine + H2O <=> Deoxyuridine + Ammonia (R02485, EC 3.5.4.5). Catalysed by cytidine deaminase: 102592443.
- dTMP => Thymidine. dTMP + H2O <=> Thymidine + Orthophosphate (R01569, EC 3.1.3.5, 3.1.3.89). Catalysed by 5'/3'-nucleotidase: 102581587, 102583687, 102588933, 102599953, 102600953; 5'-deoxynucleotidase: 102591421, 102594556.
- Thymidine => dTMP. ATP + Thymidine <=> ADP + dTMP (R01567, EC 2.7.1.21). Catalysed by thymidine kinase: 102591809, 102599438, 102605312.
- dTDP => dTMP. dTDP + H2O <=> dTMP + Orthophosphate (R02092, EC 3.6.1.5). Catalysed by apyrase: 102582098; apyrase: RROP1, APY2, 102579107, 102590497, 102590620, 102601329, 102605146.
- dTTP => dTDP. dTTP + H2O <=> dTDP + Orthophosphate (R02095, EC 3.6.1.5). Catalysed by apyrase: 102582098; apyrase: RROP1, APY2, 102579107, 102590497, 102590620, 102601329, 102605146.
- dTTP => dTMP. dTTP + H2O <=> dTMP + Diphosphate (R11323, EC 3.6.1.9). Catalysed by ectonucleotide pyrophosphatase/phosphodiesterase family member 1/3: 102593339.
- Adenosine <=> AMP. ATP + Adenosine <=> ADP + AMP (R00185, EC 2.7.1.20). Catalysed by adenosine kinase: 102577684.
- Xanthine => Xanthosine 5'-phosphate. Xanthosine 5'-phosphate + Diphosphate <=> Xanthine + 5-Phospho-alpha-D-ribose 1-diphosphate (R02142, EC 2.4.2.8). Catalysed by hypoxanthine phosphoribosyltransferase: 102579358.
- Xanthosine 5'-phosphate => Xanthosine. Xanthosine 5'-phosphate + H2O <=> Xanthosine + Orthophosphate (R02719, EC 3.1.3.5). Catalysed by 5'/3'-nucleotidase: 102581587, 102583687, 102588933, 102599953, 102600953.
- ATP => ADP. ATP + H2O <=> ADP + Orthophosphate (R00086, EC 3.6.1.15, 3.6.1.5). Catalysed by apyrase: 102582098; nucleoside-triphosphatase: 102603687; apyrase: RROP1, APY2, 102579107, 102590497, 102590620, 102601329, 102605146.
- ATP => AMP. ATP + H2O <=> AMP + Diphosphate (R00087, EC 3.6.1.9). Catalysed by ectonucleotide pyrophosphatase/phosphodiesterase family member 1/3: 102593339.
- GTP => GDP. GTP + H2O <=> GDP + Orthophosphate (R00335, EC 3.6.1.5). Catalysed by apyrase: 102582098; apyrase: RROP1, APY2, 102579107, 102590497, 102590620, 102601329, 102605146.
- GTP => GMP. GTP + H2O <=> GMP + Diphosphate (R00426, EC 3.6.1.9). Catalysed by ectonucleotide pyrophosphatase/phosphodiesterase family member 1/3: 102593339.
- UTP => UDP. UTP + H2O <=> UDP + Orthophosphate (R00159, EC 3.6.1.5). Catalysed by apyrase: 102582098; apyrase: RROP1, APY2, 102579107, 102590497, 102590620, 102601329, 102605146.
- UTP => UMP. UTP + H2O <=> UMP + Diphosphate (R00662, EC 3.6.1.9). Catalysed by ectonucleotide pyrophosphatase/phosphodiesterase family member 1/3: 102593339.
- CTP => CMP. CTP + H2O <=> CMP + Diphosphate (R00515, EC 3.6.1.9). Catalysed by ectonucleotide pyrophosphatase/phosphodiesterase family member 1/3: 102593339.
- CTP => CDP. CTP + H2O <=> CDP + Orthophosphate (R00569, EC 3.6.1.5). Catalysed by apyrase: 102582098; apyrase: RROP1, APY2, 102579107, 102590497, 102590620, 102601329, 102605146.
- XTP => Xanthosine 5'-phosphate. XTP + H2O <=> Xanthosine 5'-phosphate + Diphosphate (R02720, EC 3.6.1.66). Catalysed by XTP/dITP diphosphohydrolase: 102605347.
- dIDP <=> dITP. ATP + dIDP <=> ADP + dITP (R03530, EC 2.7.4.6). Catalysed by nucleoside-diphosphate kinase: NDPK1, 102578209, 102584638, 102594235, 102604726.
- dITP => 2'-Deoxyinosine 5'-phosphate. dITP + H2O <=> 2'-Deoxyinosine 5'-phosphate + Diphosphate (R03531, EC 3.6.1.66). Catalysed by XTP/dITP diphosphohydrolase: 102605347.
- 2'-Deoxyinosine 5'-phosphate => Deoxyinosine. 2'-Deoxyinosine 5'-phosphate + H2O <=> Deoxyinosine + Orthophosphate (R12958, EC 3.1.3.5, 3.1.3.89). Catalysed by 5'/3'-nucleotidase: 102581587, 102583687, 102588933, 102599953, 102600953; 5'-deoxynucleotidase: 102591421, 102594556.
- ITP => IDP. ITP + H2O <=> IDP + Orthophosphate (R00719, EC 3.6.1.5). Catalysed by apyrase: 102582098; apyrase: RROP1, APY2, 102579107, 102590497, 102590620, 102601329, 102605146.
- IDP <=> ITP. ATP + IDP <=> ADP + ITP (R00722, EC 2.7.4.6). Catalysed by nucleoside-diphosphate kinase: NDPK1, 102578209, 102584638, 102594235, 102604726.
- IDP => IMP. IDP + H2O <=> IMP + Orthophosphate (R00961, EC 3.6.1.5). Catalysed by apyrase: 102582098; apyrase: RROP1, APY2, 102579107, 102590497, 102590620, 102601329, 102605146.
- dAMP <=> dADP. ATP + dAMP <=> ADP + dADP (R01547, EC 2.7.4.3). Catalysed by adenylate kinase: ADK, 102577898, adk, 102582917, 102585944, 102587831, 102592027, 102601533, 102604857; adenylate kinase: 102602478, 102604903, 107062392.
- dAMP => Deoxyadenosine. dAMP + H2O <=> Deoxyadenosine + Orthophosphate (R02088, EC 3.1.3.5, 3.1.3.89). Catalysed by 5'/3'-nucleotidase: 102581587, 102583687, 102588933, 102599953, 102600953; 5'-deoxynucleotidase: 102591421, 102594556.

[Modules complete in this genome]
- Adenine ribonucleotide biosynthesis, IMP => ADP,ATP (M00049)
- Guanine ribonucleotide biosynthesis, IMP => GDP,GTP (M00050)
- Pyrimidine ribonucleotide biosynthesis, UMP => UDP/UTP,CDP/CTP (M00052)
- Deoxyribonucleotide biosynthesis, ADP/GDP/CDP/UDP => dATP/dGTP/dCTP/dUTP (M00053)
- Pyrimidine deoxyribonucleotide biosynthesis, UDP => dTTP (M00938)
